Nitrogen metabolism in Escherichia coli KTE148
Subsystem of AGORA2 Escherichia coli KTE148, a genome-scale metabolic model of Escherichia coli KTE148, version 2.01. It holds 4 reactions and 4 genes.

- H2O + NAD+ + Ammonium ⇌ 2 H+ + Hydroxylamine + NADH in the cytosol. NADH:hydroxylamine oxidoreductase, encoded by WP_000458841.1 or WK7_RS19840.
- NADH + 2 Nitric oxide + 2 O2 → H+ + NAD+ + 2 Nitrate in the cytosol. nitric oxide dioxygenase (EC 1.14.12.17), encoded by 1169391.3.2749_88.peg.
- NADPH + 2 Nitric oxide + 2 O2 → H+ + NADP+ + 2 Nitrate in the cytosol. nitric oxide dioxygenase (EC 1.14.12.17), encoded by 1169391.3.2749_88.peg.
- H2O + 2 H+ + (-)-Ureidoglycolate → CO2 + glyoxylate + 2 Ammonium in the cytosol. Ureidoglycolate hydrolase (EC 3.5.3.19), encoded by WK7_RS21565.

Genes: WP_000458841.1, WK7_RS19840, 1169391.3.2749_88.peg, WK7_RS21565